Lactobacillus plantarum strain Lp790 (Tjmoutinho/Lactobacillus): Cysteine and methionine metabolism
Organism: Lactiplantibacillus plantarum
17 reactions and 18 genes.
The model file names no subsystems; reactions are grouped by the subsystem or pathway that their identifiers have in BiGG, VMH, KEGG or MetaCyc, so a group may be only a fragment of its pathway.

reaction | equation | compartment | EC | gene rule | PMID
acetyl-CoA:L-serine O-acetyltransferase | Acetyl-CoA + L-Serine => CoA + O-Acetyl-L-serine | cytosol | 2.3.1.30 | 1590_._483_._peg_._1791 | -
Methylthioadenosine methylthioribohydrolase | H2O + 5-Methylthioadenosine <=> Adenine + 5-Methylthio-D-ribose | cytosol | 3.2.2.16, 3.2.2.9 | 1590_._483_._peg_._2420 and 1590_._483_._peg_._2420 | -
S-Adenosyl-L-homocysteine homocysteinylribohydrolase | H2O + S-Adenosyl-homocysteine <=> Adenine + S-Ribosylhomocysteine | cytosol | 3.2.2.9 | 1590_._483_._peg_._2420 and 1590_._483_._peg_._2420 | -
L-Cysteine hydrogen-sulfide-lyase (deaminating; pyruvate-forming) | H2O + L-Cysteine => NH3 + Pyruvate + H+ + H2S | cytosol | 4.1.99.1, 4.4.1.1, 4.4.1.28 | 1590_._483_._peg_._1792 | -
O4-succinyl-L-homoserine:hydrogen sulfide S-(3-amino-3-carboxypropyl)transferase | H2S + O-Succinyl-L-homoserine => Succinate + Homocysteine | cytosol | 2.5.1.-, 2.5.1.48 | 1590_._483_._peg_._523 | -
S-Adenosyl-L-methionine:L-homocysteine S-methyltransferase | S-Adenosyl-L-methionine + Homocysteine => S-Adenosyl-homocysteine + L-Methionine + H+ | cytosol | 2.1.1.10 | 1590_._483_._peg_._1282 | -
S-Adenosyl-L-homocysteine hydrolase | H2O + S-Adenosyl-homocysteine <=> Homocysteine + Adenosine | cytosol | 3.3.1.1 | 1590_._483_._peg_._1515 | -
5-Methyltetrahydropteroyltri-L-glutamate:L-homocysteine S-methyltransferase | Homocysteine + 5-Methyltetrahydropteroyltri-L-glutamate <=> L-Methionine + Tetrahydropteroyltri-L-glutamate | cytosol | 2.1.1.14 | 1590_._483_._peg_._2085 or 1590_._483_._peg_._2999 | -
ATP:L-methionine S-adenosyltransferase | H2O + ATP + L-Methionine => Phosphate + PPi + S-Adenosyl-L-methionine + H+ | cytosol | 2.5.1.6 | 1590_._483_._peg_._1279 | -
2-keto-4-methylthiobutyrate transamination | L-Glutamate + 4-methylthio 2-oxobutyrate <=> 2-Oxoglutarate + L-Methionine | cytosol | 2.6.1.5, 2.6.1.57 | 1590_._483_._peg_._744 | -
O-acetyl-L-homoserine:hydrogen sulfide S-(3-amino-3-carboxypropyl)transferase | H2S + O-Acetyl-L-homoserine => Acetate + Homocysteine | cytosol | 2.5.1.49, 4.2.99.10 | 1590_._483_._peg_._523 | -
O-Acetyl-L-homoserine succinate-lyase (adding cysteine) | L-Cysteine + O-Acetyl-L-homoserine <=> Acetate + H+ + Cystathionine | cytosol | 2.5.1.48 | 1590_._483_._peg_._940 | -
Acetyl-CoA:L-homoserine O-acetyltransferase | Acetyl-CoA + L-Homoserine <=> CoA + O-Acetyl-L-homoserine | cytosol | 2.3.1.31 | 1590_._483_._peg_._1919 | -
O-acetyl-L-homoserine acetate-lyase (L-homocysteine forming) | H2S2O3 + O-Acetyl-L-homoserine + trdrd => Acetate + H+ + Sulfite + Homocysteine + trdox | cytosol | - | 1590_._483_._peg_._523 | -
3-Mercaptolactate:NAD+ oxidoreductase | NAD + 3-Mercaptolactate <=> NADH + H+ + Mercaptopyruvate | cytosol | 1.1.1.27 | 1590_._483_._peg_._1014 or 1590_._483_._peg_._1911 or 1590_._483_._peg_._3028 or 1590_._483_._peg_._598 or 1590_._483_._peg_._753 | -
Succinyl-CoA:L-homoserine O-succinyltransferase | Succinyl-CoA + L-Homoserine => CoA + O-Succinyl-L-homoserine | cytosol | 2.3.1.46 | 1590_._483_._peg_._522 | -
O-Succinyl-L-homoserine succinate-lyase (deaminating; 2-oxobutanoate-forming) | H2O + O-Succinyl-L-homoserine => NH3 + Succinate + H+ + 2-Oxobutyrate | cytosol | 2.5.1.48, 4.3.1.- | 1590_._483_._peg_._940 | -

Genes: 1590_._483_._peg_._1791, 1590_._483_._peg_._2420, 1590_._483_._peg_._1282, 1590_._483_._peg_._523, 1590_._483_._peg_._2085, 1590_._483_._peg_._2999, 1590_._483_._peg_._1792, 1590_._483_._peg_._1279, 1590_._483_._peg_._940, 1590_._483_._peg_._1919, 1590_._483_._peg_._1014, 1590_._483_._peg_._1911, 1590_._483_._peg_._3028, 1590_._483_._peg_._598, 1590_._483_._peg_._753, 1590_._483_._peg_._744, 1590_._483_._peg_._1515, 1590_._483_._peg_._522